# Cysteine and methionine metabolism - Helicobacter pylori oki673
KEGG pathway hpyg00270
Organism: Helicobacter pylori oki673 (Prokaryotes > Bacteria > Campylobacterota > Helicobacter)
Genes are placed on KEGG's reference pathway by orthology. The organism may not use every step.
Only part of this genome's gene assignments is listed here.
Class: Metabolism > Amino acid metabolism

Cysteine and methionine are sulfur-containing amino acids. Cysteine is synthesized from serine through different pathways in different organism groups. In bacteria and plants, cysteine is converted from serine (via acetylserine) by transfer of hydrogen sulfide. In animals, methionine-derived homocysteine is used as sulfur source and its condensation product with serine (cystathionine) is converted to cysteine. Cysteine is metabolized to pyruvate in multiple routes. Methionine is an essential amino acid, which animals cannot synthesize. In bacteria and plants, methionine is synthesized from aspartate. S-Adenosylmethionine (SAM), synthesized from methionine and ATP, is a methyl group donor in many important transfer reactions including DNA methylation for regulation of gene expression. SAM may also be used to regenerate methionine in the methionine salvage pathway.

Cysteine biosynthesis, serine => cysteine (module M00021, complete in this genome)
1. L-Serine <=> O-Acetyl-L-serine. L-Serine + Acetyl-CoA <=> O-Acetyl-L-serine + CoA (R00586, EC 2.3.1.30). Catalysed by serine O-acetyltransferase: HPOKI673_06075.
2. O-Acetyl-L-serine + Hydrogen sulfide => L-Cysteine. O-Acetyl-L-serine + Hydrogen sulfide <=> L-Cysteine + Acetate (R00897, EC 2.5.1.47). Catalysed by cysteine synthase: HPOKI673_00615.

Methionine biosynthesis, aspartate => homoserine => methionine (module M00017, partly present)
1. L-Aspartate => 4-Phospho-L-aspartate. ATP + L-Aspartate <=> ADP + 4-Phospho-L-aspartate (R00480, EC 2.7.2.4). Catalysed by aspartate kinase: HPOKI673_06165.
2. 4-Phospho-L-aspartate => L-Aspartate 4-semialdehyde. L-Aspartate 4-semialdehyde + Orthophosphate + NADP+ <=> 4-Phospho-L-aspartate + NADPH + H+ (R02291, EC 1.2.1.11). Catalysed by aspartate-semialdehyde dehydrogenase: HPOKI673_05940.
3. L-Aspartate 4-semialdehyde <=> L-Homoserine. L-Homoserine + NAD+ <=> L-Aspartate 4-semialdehyde + NADH + H+ (R01773, EC 1.1.1.3). Catalysed by homoserine dehydrogenase: HPOKI673_04180. Alternatively: L-Homoserine + NADP+ <=> L-Aspartate 4-semialdehyde + NADPH + H+ (R01775, EC 1.1.1.3). Catalysed by homoserine dehydrogenase: HPOKI673_04180.
4. L-Homoserine <=> O-Succinyl-L-homoserine. Reaction R01777.
5. O-Succinyl-L-homoserine => L-Cystathionine. Reaction R03260.
6. From the product of step 3: L-Homoserine => O-Phospho-L-homoserine. ATP + L-Homoserine <=> ADP + O-Phospho-L-homoserine (R01771, EC 2.7.1.39). Catalysed by homoserine kinase: HPOKI673_02090.
7. O-Phospho-L-homoserine => L-Cystathionine. Reaction R13363.
8. L-Cystathionine => L-Homocysteine. L-Cystathionine + H2O <=> L-Homocysteine + Ammonia + Pyruvate (R01286, EC 4.4.1.13). Catalysed by cysteine-S-conjugate beta-lyase: HPOKI673_00610.
9. L-Homocysteine => L-Methionine. Reaction R00946 or R04405.

Methionine degradation (module M00035, partly present)
1. L-Methionine => S-Adenosyl-L-methionine. Orthophosphate + Diphosphate + S-Adenosyl-L-methionine <=> ATP + L-Methionine + H2O (R00177, EC 2.5.1.6). Catalysed by S-adenosylmethionine synthetase: HPOKI673_01060.
2. S-Adenosyl-L-methionine => S-Adenosyl-L-homocysteine. S-Adenosyl-L-methionine + DNA cytosine <=> S-Adenosyl-L-homocysteine + 5-Methylcytosine in DNA (R04858, EC 2.1.1.37). Catalysed by DNA (cytosine-5)-methyltransferase 1: HPOKI673_05570, HPOKI673_07770.
3. S-Adenosyl-L-homocysteine => L-Homocysteine. Reaction R00192.
4. L-Serine + L-Homocysteine => L-Cystathionine. Reaction R01290.

Further reactions
  S-Adenosylmethioninamine => 5'-Methylthioadenosine. S-Adenosylmethioninamine + Putrescine <=> 5'-Methylthioadenosine + Spermidine (R01920, EC 2.5.1.16). Catalysed by spermidine synthase: speE (HPOKI673_04240).
  5'-Methylthioadenosine => 5-Methylthio-D-ribose. 5'-Methylthioadenosine + H2O <=> Adenine + 5-Methylthio-D-ribose (R01401, EC 3.2.2.9). Catalysed by adenosylhomocysteine/aminodeoxyfutalosine nucleosidase: HPOKI673_00520.
  S-Adenosyl-L-homocysteine => S-Ribosyl-L-homocysteine. S-Adenosyl-L-homocysteine + H2O <=> S-Ribosyl-L-homocysteine + Adenine (R00194, EC 3.2.2.9). Catalysed by adenosylhomocysteine/aminodeoxyfutalosine nucleosidase: HPOKI673_00520.
  S-Ribosyl-L-homocysteine => L-Homocysteine. S-Ribosyl-L-homocysteine <=> (S)-4,5-Dihydroxypentane-2,3-dione + L-Homocysteine (R01291, EC 4.4.1.21). Catalysed by S-ribosylhomocysteine lyase: HPOKI673_00605.
  2-Oxobutanoate <=> (S)-2-Aminobutanoate. (S)-2-Aminobutanoate + 2-Oxoglutarate <=> 2-Oxobutanoate + L-Glutamate (R10991, EC 2.6.1.42). Catalysed by branched-chain amino acid aminotransferase: HPOKI673_07335.
  L-Cysteine <=> Pyruvate. L-Cysteine + H2O <=> Hydrogen sulfide + Pyruvate + Ammonia (R00782, EC 4.4.1.13). Catalysed by cysteine-S-conjugate beta-lyase: HPOKI673_00610.
  3-Sulfino-L-alanine => 3-Sulfinylpyruvate. 3-Sulfino-L-alanine + 2-Oxoglutarate <=> 3-Sulfinylpyruvate + L-Glutamate (R02619, EC 2.6.1.1). Catalysed by aspartate aminotransferase: HPOKI673_03410.
  L-Cysteine <=> Mercaptopyruvate. L-Cysteine + 2-Oxoglutarate <=> Mercaptopyruvate + Glutamate (R00896, EC 2.6.1.1). Catalysed by aspartate aminotransferase: HPOKI673_03410.
  L-Cysteate <=> 3-Sulfopyruvate. L-Cysteate + 2-Oxoglutarate <=> 3-Sulfopyruvate + L-Glutamate (R02433, EC 2.6.1.1). Catalysed by aspartate aminotransferase: HPOKI673_03410.
  L-Cystine => Thiocysteine. L-Cystine + H2O <=> Pyruvate + Ammonia + Thiocysteine (R02408, EC 4.4.1.13). Catalysed by cysteine-S-conjugate beta-lyase: HPOKI673_00610.
  L-Serine => Dehydroalanine. L-Serine <=> Dehydroalanine + H2O (R00590, EC 4.3.1.17). Catalysed by L-serine dehydratase: HPOKI673_00730.
  3-Phosphonooxypyruvate <=> 3-Phospho-D-glycerate. 3-Phospho-D-glycerate + NAD+ <=> 3-Phosphonooxypyruvate + NADH + H+ (R01513, EC 1.1.1.95). Catalysed by D-3-phosphoglycerate dehydrogenase / 2-oxoglutarate reductase: HPOKI673_05235.
  O-Phospho-L-serine => L-Cysteine. O-Phospho-L-serine + Hydrogen sulfide <=> L-Cysteine + Orthophosphate (R07274, EC 2.5.1.47). Catalysed by cysteine synthase: HPOKI673_00615.

Modules complete in this genome
  Cysteine biosynthesis, serine => cysteine (M00021)
